One subsystem of SRR9219915.asm1 (Gibbons-Lab/2021_microbiome_course_data), a genome-scale metabolic model of an organism or community that the file does not name: 8 reactions and 3 genes.
The model file names no subsystems; reactions are grouped by the subsystem or pathway that their identifiers have in BiGG, VMH, KEGG or MetaCyc, so a group may be only a fragment of its pathway.

- 2-C-methyl-D-erythritol 2,4-cyclodiphosphate + 2 Reduced ferredoxin → 2 Oxidized ferredoxin + H2O + Hmbpp c in the cytosol. HMEDS, encoded by k141_9_196.
- 2 H+ + Hmbpp c + Nicotinamide adenine dinucleotide - reduced → H2O + Isopentenyl diphosphate + Nicotinamide adenine dinucleotide in the cytosol. HMEDR, encoded by k141_9_109.
- Farnesyl diphosphate + 7 Isopentenyl diphosphate → (E,E,E,E,E,E,E,Z,Z) Decaprenyl diphosphate + 7 Diphosphate in the cytosol. DCPDPS, no gene assigned.
- (E,E,E,E,E,E,E,Z,Z) Decaprenyl diphosphate + Isopentenyl diphosphate + H+ → Diphosphate + Undecaprenyl diphosphate in the cytosol. UDPDPS2, encoded by k141_9_193.
- Farnesyl diphosphate + 7 Isopentenyl diphosphate → All trans Decaprenyl diphosphate + 7 Diphosphate in the cytosol. Decaprenyl synthase (EC 2.5.1.91), encoded by k141_9_193.
- All trans Decaprenyl diphosphate + Isopentenyl diphosphate + H+ → Diphosphate + Undecaprenyl diphosphate in the cytosol. Undecaprenyl-diphosphate synthase, encoded by k141_9_193.
- Geranylgeranyl diphosphate + 7 Isopentenyl diphosphate + H+ → 7 Diphosphate + Undecaprenyl diphosphate in the cytosol. IPDPUDCT, encoded by k141_9_193.
- 2-C-methyl-D-erythritol 2,4-cyclodiphosphate + H+ → 1-hydroxy-2-methyl-2-(E)-butenyl 4-diphosphate + H2O in the cytosol. 2C-methyl-D-erythritol 2,4 cyclodiphosphate dehydratase, encoded by k141_9_196.

Subsystem: Polyprenyl Metabolism